Biosynthesis of nucleotide sugars - Enterobacter sp. HK169
KEGG pathway enhk01250
Organism: Enterobacter sp. HK169 (Prokaryotes > Bacteria > Enterobacteria > Enterobacter)
Genes are placed on KEGG's reference pathway by orthology. The organism may not use every step.
Only part of this genome's gene assignments is listed here.
Class: Pathway map

ADP-LDmanHep biosynthesis, sedoheptulose-7P => ADP-LDmanHep (module M00064, complete in this genome):
1. Sedoheptulose 7-phosphate <=> D-glycero-beta-D-manno-Heptose 7-phosphate (R05645, EC 5.3.1.28). Catalysed by D-sedoheptulose 7-phosphate isomerase: gmhA (EnteroDNA1_03621).
2. D-glycero-beta-D-manno-Heptose 7-phosphate => D-glycero-beta-D-manno-Heptose 1,7-bisphosphate. ATP + D-glycero-beta-D-manno-Heptose 7-phosphate <=> ADP + D-glycero-beta-D-manno-Heptose 1,7-bisphosphate (R05646, EC 2.7.1.167). Catalysed by D-beta-D-heptose 7-phosphate kinase / D-beta-D-heptose 1-phosphate adenosyltransferase: hldE (EnteroDNA1_02120).
3. D-glycero-beta-D-manno-Heptose 1,7-bisphosphate => D-glycero-beta-D-manno-Heptose 1-phosphate. D-glycero-beta-D-manno-Heptose 1,7-bisphosphate + H2O <=> D-glycero-beta-D-manno-Heptose 1-phosphate + Orthophosphate (R05647, EC 3.1.3.82). Catalysed by D-glycero-D-manno-heptose 1,7-bisphosphate phosphatase: gmhB (EnteroDNA1_03594).
4. D-glycero-beta-D-manno-Heptose 1-phosphate => ADP-D-glycero-beta-D-manno-heptose. ATP + D-glycero-beta-D-manno-Heptose 1-phosphate <=> Diphosphate + ADP-D-glycero-beta-D-manno-heptose (R05644, EC 2.7.7.70). Catalysed by D-beta-D-heptose 7-phosphate kinase / D-beta-D-heptose 1-phosphate adenosyltransferase: hldE.
5. ADP-D-glycero-beta-D-manno-heptose <=> ADP-L-glycero-beta-D-manno-heptose (R05176, EC 5.1.3.20). Catalysed by ADP-L-glycero-D-manno-heptose 6-epimerase: hldD (EnteroDNA1_02898).

CMP-KDO biosynthesis, ribulose-5P => CMP-KDO (module M00063, complete in this genome):
1. D-Ribulose 5-phosphate => D-Arabinose 5-phosphate. D-Arabinose 5-phosphate <=> D-Ribulose 5-phosphate (R01530, EC 5.3.1.13). Catalysed by arabinose-5-phosphate isomerase: kdsD (EnteroDNA1_02277).
2. D-Arabinose 5-phosphate => 3-Deoxy-D-manno-octulosonate 8-phosphate. 3-Deoxy-D-manno-octulosonate 8-phosphate + Orthophosphate <=> Phosphoenolpyruvate + D-Arabinose 5-phosphate + H2O (R03254, EC 2.5.1.55). Catalysed by 2-dehydro-3-deoxyphosphooctonate aldolase (KDO 8-P synthase): kdsA (EnteroDNA1_00966).
3. 3-Deoxy-D-manno-octulosonate 8-phosphate => 3-Deoxy-D-manno-octulosonate. 3-Deoxy-D-manno-octulosonate 8-phosphate + H2O <=> 3-Deoxy-D-manno-octulosonate + Orthophosphate (R03350, EC 3.1.3.45). Catalysed by 3-deoxy-D-manno-octulosonate 8-phosphate phosphatase (KDO 8-P phosphatase): kdsC (EnteroDNA1_02278).
4. 3-Deoxy-D-manno-octulosonate => CMP-3-deoxy-D-manno-octulosonate. CTP + 3-Deoxy-D-manno-octulosonate <=> Diphosphate + CMP-3-deoxy-D-manno-octulosonate (R03351, EC 2.7.7.38). Catalysed by 3-deoxy-manno-octulosonate cytidylyltransferase (CMP-KDO synthetase): kdsB (EnteroDNA1_04215).

UDP-MurNAc biosynthesis, Fru-6P => UDP-MurNAc (module M00995, complete in this genome):
1. D-Fructose 6-phosphate => D-Glucosamine 6-phosphate. L-Glutamine + D-Fructose 6-phosphate <=> L-Glutamate + D-Glucosamine 6-phosphate (R00768, EC 2.6.1.16). Catalysed by glutamine---fructose-6-phosphate transaminase (isomerizing): glmS (EnteroDNA1_02763).
2. D-Glucosamine 6-phosphate => alpha-D-Glucosamine 1-phosphate. Reaction R02060.
3. alpha-D-Glucosamine 1-phosphate => N-Acetyl-alpha-D-glucosamine 1-phosphate. Acetyl-CoA + alpha-D-Glucosamine 1-phosphate <=> CoA + N-Acetyl-alpha-D-glucosamine 1-phosphate (R05332, EC 2.3.1.157). Catalysed by bifunctional UDP-N-acetylglucosamine pyrophosphorylase / glucosamine-1-phosphate N-acetyltransferase: glmU (EnteroDNA1_02762).
4. N-Acetyl-alpha-D-glucosamine 1-phosphate => UDP-N-acetyl-alpha-D-glucosamine. UTP + N-Acetyl-alpha-D-glucosamine 1-phosphate <=> Diphosphate + UDP-N-acetyl-alpha-D-glucosamine (R00416, EC 2.7.7.23). Catalysed by bifunctional UDP-N-acetylglucosamine pyrophosphorylase / glucosamine-1-phosphate N-acetyltransferase: glmU.
5. UDP-N-acetyl-alpha-D-glucosamine => UDP-N-acetyl-3-(1-carboxyvinyl)-D-glucosamine. Phosphoenolpyruvate + UDP-N-acetyl-alpha-D-glucosamine <=> UDP-N-acetyl-3-(1-carboxyvinyl)-D-glucosamine + Orthophosphate (R00660, EC 2.5.1.7). Catalysed by UDP-N-acetylglucosamine 1-carboxyvinyltransferase: murA (EnteroDNA1_02269).
6. UDP-N-acetyl-3-(1-carboxyvinyl)-D-glucosamine => UDP-N-acetylmuramate. Reaction R03191 or R03192.

UDP-Glc biosynthesis, Glc => UDP-Glc (module M00549, complete in this genome):
1. alpha-D-Glucose => alpha-D-Glucose 6-phosphate. ATP + alpha-D-Glucose <=> ADP + alpha-D-Glucose 6-phosphate (R01786, EC 2.7.1.2). Catalysed by glucokinase: glk (EnteroDNA1_01538).
2. alpha-D-Glucose 6-phosphate => D-Glucose 1-phosphate. D-Glucose 1-phosphate <=> alpha-D-Glucose 6-phosphate (R00959, EC 5.4.2.2). Catalysed by phosphoglucomutase: pgm (EnteroDNA1_03995).
3. D-Glucose 1-phosphate => UDP-glucose. Reaction R00289.

GDP-L-Fuc biosynthesis, GDP-Man => GDP-L-Fuc (module M01016, complete in this genome):
1. GDP-mannose => GDP-4-dehydro-6-deoxy-D-mannose. GDP-mannose <=> GDP-4-dehydro-6-deoxy-D-mannose + H2O (R00888, EC 4.2.1.47). Catalysed by GDPmannose 4,6-dehydratase: gmd (EnteroDNA1_01307).
2. GDP-4-dehydro-6-deoxy-D-mannose => GDP-L-fucose. GDP-L-fucose + NADP+ <=> GDP-4-dehydro-6-deoxy-D-mannose + NADPH + H+ (R05692, EC 1.1.1.271). Catalysed by GDP-L-fucose synthase: fcl (EnteroDNA1_01306).

GDP-Man biosynthesis, Fru-6P => GDP-Man (module M01000, complete in this genome):
1. D-Fructose 6-phosphate <=> D-Mannose 6-phosphate. Reaction R00772.
2. D-Mannose 6-phosphate <=> D-Mannose 1-phosphate (R01818, EC 5.4.2.8). Catalysed by phosphomannomutase: algC (EnteroDNA1_01302).
3. D-Mannose 1-phosphate => GDP-mannose. GTP + D-Mannose 1-phosphate <=> Diphosphate + GDP-mannose (R00885, EC 2.7.7.13). Catalysed by mannose-1-phosphate guanylyltransferase: manC1 (EnteroDNA1_01303).

GDP-DDmanHep biosynthesis, sedoheptulose-7P => GDP-DDmanHep (module M01028, partly present):
1. Sedoheptulose 7-phosphate <=> D-glycero-alpha-D-manno-Heptose 7-phosphate (R09769, EC 5.3.1.28). Catalysed by D-sedoheptulose 7-phosphate isomerase: gmhA.
2. D-glycero-alpha-D-manno-Heptose 7-phosphate => D-glycero-alpha-D-manno-Heptose 1,7-bisphosphate. Reaction R09770.
3. D-glycero-alpha-D-manno-Heptose 1,7-bisphosphate => D-glycero-alpha-D-manno-Heptose 1-phosphate. D-glycero-alpha-D-manno-Heptose 1,7-bisphosphate + H2O <=> D-glycero-alpha-D-manno-Heptose 1-phosphate + Orthophosphate (R09771, EC 3.1.3.83). Catalysed by D-glycero-D-manno-heptose 1,7-bisphosphate phosphatase: gmhB.
4. D-glycero-alpha-D-manno-Heptose 1-phosphate => GDP-D-glycero-alpha-D-manno-heptose. Reaction R09772.

Further reactions:
  dTDP-glucose => dTDP-4-oxo-6-deoxy-D-glucose. dTDP-glucose <=> dTDP-4-oxo-6-deoxy-D-glucose + H2O (R06513, EC 4.2.1.46). Catalysed by dTDP-glucose 4,6-dehydratase: rfbB (EnteroDNA1_01294).
  1,6-Anhydro-N-acetyl-beta-muramate => N-Acetylmuramic acid 6-phosphate. ATP + 1,6-Anhydro-N-acetyl-beta-muramate + H2O <=> ADP + N-Acetylmuramic acid 6-phosphate (R12755, EC 2.7.1.170). Catalysed by anhydro-N-acetylmuramic acid kinase: anmK (EnteroDNA1_00332).
  UDP-glucose => UDP-glucuronate. UDP-glucose + H2O + 2 NAD+ <=> UDP-glucuronate + 2 NADH + 2 H+ (R00286, EC 1.1.1.22). Catalysed by UDPglucose 6-dehydrogenase: ugd (EnteroDNA1_01282).
  alpha-D-Galactose => alpha-D-Galactose 1-phosphate. ATP + alpha-D-Galactose <=> ADP + alpha-D-Galactose 1-phosphate (R01092, EC 2.7.1.6). Catalysed by galactokinase: galK (EnteroDNA1_04042).
  UDP-N-acetyl-alpha-D-glucosamine <=> UDP-N-acetyl-D-mannosamine (R00420, EC 5.1.3.14). Catalysed by UDP-N-acetylglucosamine 2-epimerase (non-hydrolysing): wecB (EnteroDNA1_02613).
  UDP-glucose <=> UDP-alpha-D-galactose (R00291, EC 5.1.3.2). Catalysed by UDP-glucose 4-epimerase: galE_1 (EnteroDNA1_01284), galE_2 (EnteroDNA1_04044).
  UDP-L-Ara4O => UDP-L-Ara4N. UDP-L-Ara4O + L-Glutamate <=> UDP-L-Ara4N + 2-Oxoglutarate (R07659, EC 2.6.1.87). Catalysed by UDP-4-amino-4-deoxy-L-arabinose-oxoglutarate aminotransferase: arnB (EnteroDNA1_02506).
  D-Glucose 1-phosphate => ADP-glucose. ATP + D-Glucose 1-phosphate <=> Diphosphate + ADP-glucose (R00948, EC 2.7.7.27). Catalysed by glucose-1-phosphate adenylyltransferase: glgC (EnteroDNA1_02471).
  alpha-D-Glucose 6-phosphate <=> D-Fructose 6-phosphate (R13199, EC 5.3.1.9). Catalysed by glucose-6-phosphate isomerase: pgi (EnteroDNA1_03019).

Modules complete in this genome:
  CMP-KDO biosynthesis, ribulose-5P => CMP-KDO (M00063)
  ADP-LDmanHep biosynthesis, sedoheptulose-7P => ADP-LDmanHep (M00064)
  UDP-Glc biosynthesis, Glc => UDP-Glc (M00549)
  Und-P-alpha-L-Ara4N biosynthesis, UDP-Glc => UDP-L-Ara4FN => Und-P-alpha-L-Ara4N (M00761)
  UDP-Gal biosynthesis, Gal => UDP-Gal (M00554)
  UDP-GlcNAc biosynthesis, prokaryotes, Fru-6P => UDP-GlcNAc (M00909)
  UDP-MurNAc biosynthesis, Fru-6P => UDP-MurNAc (M00995)
  GDP-L-Fuc biosynthesis, GDP-Man => GDP-L-Fuc (M01016)
  UDP-GlcA/GalA biosynthesis, UDP-Glc => UDP-GlcA => UDP-GalA (M00999)
  UDP-ManNAcA biosynthesis, UDP-GlcNAc => UDP-ManNAcA (M01014)
  GDP-Man biosynthesis, Fru-6P => GDP-Man (M01000)
